# Cardiolipin Biosynthesis CL(12:0/16:0/a-17:0/i-22:0) (SMP0265157)

Organism: Mus musculus
Category: Metabolite Pathway / Metabolic

## Summary
Cardiolipin (CL) is an important component of the inner mitochondrial membrane where it constitutes about 20% of the total lipid composition. It is essential for the optimal function of numerous enzymes that are involved in mitochondrial energy metabolism (Wikipedia). Cardiolipin biosynthesis occurs mainly in the mitochondria, but there also exists an alternative synthesis route for CDP-diacylglycerol that takes place in the endoplasmic reticulum. This second route may supplement this pathway. All membrane-localized enzymes are coloured dark green in the image. First, dihydroxyacetone phosphate (or glycerone phosphate) from glycolysis is used by the cytosolic enzyme glycerol-3-phosphate dehydrogenase [NAD(+)] to synthesize sn-glycerol 3-phosphate. Second, the mitochondrial outer membrane enzyme glycerol-3-phosphate acyltransferase esterifies an acyl-group to the sn-1 position of sn-glycerol 3-phosphate to form 1-acyl-sn-glycerol 3-phosphate (lysophosphatidic acid or LPA). Third, the enzyme 1-acyl-sn-glycerol-3-phosphate acyltransferase converts LPA into phosphatidic acid (PA or 1,2-diacyl-sn-glycerol 3-phosphate) by esterifying an acyl-group to the sn-2 position of the glycerol backbone. PA is then transferred to the inner mitochondrial membrane to continue cardiolipin synthesis. Fourth, magnesium-dependent phosphatidate cytidylyltransferase catalyzes the conversion of PA into CDP-diacylglycerol. Fifth, CDP-diacylglycerol--glycerol-3-phosphate 3-phosphatidyltransferase synthesizes phosphatidylglycerophosphate (PGP). Sixth, phosphatidylglycerophosphatase and protein-tyrosine phosphatase dephosphorylates PGP to form phosphatidylglycerol (PG). Last, cardiolipin synthase catalyzes the synthesis of cardiolipin by transferring a phosphatidyl group from a second CDP-diacylglycerol to PG. It requires a divalent metal cation cofactor.

## References
PMID 3027100, PMID 3755721, PMID 3015943, PMID 1721057, PMID 16682971, PMID 16141072